A KEGG organism pathway
Organism: Chryseobacterium sp. C-71 (Prokaryotes > Bacteria > Bacteroidota > Chryseobacterium)
Genes are placed on KEGG's reference pathway by orthology. The organism may not use every step.

Reaction sequence 1 (genes listed for only part of it)
1) Geranylgeranyl diphosphate => Prephytoene diphosphate. 2 Geranylgeranyl diphosphate <=> Diphosphate + Prephytoene diphosphate (R02065, EC 2.5.1.32). Catalysed by 15-cis-phytoene synthase: LNP04_01280.
2) Prephytoene diphosphate => 15-cis-Phytoene. Prephytoene diphosphate <=> Diphosphate + 15-cis-Phytoene (R04218, EC 2.5.1.32). Catalysed by 15-cis-phytoene synthase: LNP04_01280.
3) 15-cis-Phytoene => 15,9'-dicis-Phytofluene. Reaction R09653. No gene is listed for this step.
4) 15,9'-dicis-Phytofluene => 9,15,9'-tricis-zeta-Carotene. Reaction R09654. No gene is listed for this step.
5) 9,15,9'-tricis-zeta-Carotene => 9,9'-dicis-zeta-Carotene. Reaction R09655. No gene is listed for this step.
6) 9,9'-dicis-zeta-Carotene => 7,9,9'-tricis-Neurosporene. Reaction R09656. No gene is listed for this step.
7) 7,9,9'-tricis-Neurosporene => 7,9,7',9'-tetracis-Lycopene. Reaction R09658. No gene is listed for this step.
8) 7,9,7',9'-tetracis-Lycopene => Lycopene. Reaction R07512. No gene is listed for this step.
9) From the product of step 2: 15-cis-Phytoene => all-trans-Phytofluene. 15-cis-Phytoene + Acceptor <=> all-trans-Phytofluene + Reduced acceptor (R09692, EC 1.3.99.28, 1.3.99.29, 1.3.99.31). Catalysed by phytoene desaturase: crtI (LNP04_01285).
10) all-trans-Phytofluene => all-trans-zeta-Carotene. all-trans-Phytofluene + Acceptor <=> all-trans-zeta-Carotene + Reduced acceptor (R04787, EC 1.3.99.28, 1.3.99.29, 1.3.99.31). Catalysed by phytoene desaturase: crtI.
11) all-trans-zeta-Carotene => all-trans-Neurosporene. all-trans-zeta-Carotene + Reduced acceptor + Oxygen <=> all-trans-Neurosporene + 2 H2O + Acceptor (R04798, EC 1.3.99.26, 1.3.99.28, 1.3.99.31). Catalysed by phytoene desaturase: crtI.
12) all-trans-Neurosporene => Lycopene. all-trans-Neurosporene + Reduced acceptor + Oxygen <=> Lycopene + Acceptor + 2 H2O (R04800, EC 1.3.99.26, 1.3.99.31). Catalysed by phytoene desaturase: crtI.

Reaction sequence 2 (genes listed for only part of it)
1) Lycopene => gamma-Carotene. Reaction R05341. No gene is listed for this step.
2) gamma-Carotene => beta-Carotene. Reaction R03824. No gene is listed for this step.
3) beta-Carotene => beta-Cryptoxanthin. beta-Carotene + 2 Reduced ferredoxin + H+ + Oxygen <=> beta-Cryptoxanthin + 2 Oxidized ferredoxin + H2O (R07558, EC 1.14.15.24). Catalysed by beta-carotene 3-hydroxylase: LNP04_01270.
4) beta-Cryptoxanthin => Zeaxanthin. beta-Cryptoxanthin + 2 Reduced ferredoxin + H+ + Oxygen <=> Zeaxanthin + 2 Oxidized ferredoxin + H2O (R07559, EC 1.14.15.24). Catalysed by beta-carotene 3-hydroxylase: LNP04_01270.

Further reactions
* alpha-Carotene => Zeinoxanthin. alpha-Carotene + 2 Reduced ferredoxin + H+ + Oxygen <=> Zeinoxanthin + 2 Oxidized ferredoxin + H2O (R07530, EC 1.14.15.24). Catalysed by beta-carotene 3-hydroxylase: LNP04_01270.
* Canthaxanthin => Phoenicoxanthin. Canthaxanthin + 2 Reduced ferredoxin + H+ + Oxygen <=> Phoenicoxanthin + 2 Oxidized ferredoxin + H2O (R07568, EC 1.14.15.24). Catalysed by beta-carotene 3-hydroxylase: LNP04_01270.
* Phoenicoxanthin => Astaxanthin. Phoenicoxanthin + 2 Reduced ferredoxin + H+ + Oxygen <=> Astaxanthin + 2 Oxidized ferredoxin + H2O (R07572, EC 1.14.15.24). Catalysed by beta-carotene 3-hydroxylase: LNP04_01270.
* Prephytoene diphosphate => 15-cis-Phytoene. Prephytoene diphosphate <=> all-trans-Phytoene + Diphosphate (R07270, EC 2.5.1.32). Catalysed by 15-cis-phytoene synthase: LNP04_01280.
* alpha-Cryptoxanthin => Lutein. alpha-Cryptoxanthin + 2 Reduced ferredoxin + H+ + Oxygen <=> Lutein + 2 Oxidized ferredoxin + H2O (R07851, EC 1.14.15.24). Catalysed by beta-carotene 3-hydroxylase: LNP04_01270.
* Echinenone => 3'-Hydroxyechinenone. Echinenone + 2 Reduced ferredoxin + H+ + Oxygen <=> 3'-Hydroxyechinenone + 2 Oxidized ferredoxin + H2O (R07561, EC 1.14.15.24). Catalysed by beta-carotene 3-hydroxylase: LNP04_01270.
* 3'-Hydroxyechinenone => Adonixanthin. 3'-Hydroxyechinenone + 2 Reduced ferredoxin + H+ + Oxygen <=> Adonixanthin + 2 Oxidized ferredoxin + H2O (R07569, EC 1.14.15.24). Catalysed by beta-carotene 3-hydroxylase: LNP04_01270.
* Echinenone => 3-Hydroxyechinenone. Echinenone + 2 Reduced ferredoxin + H+ + Oxygen <=> 3-Hydroxyechinenone + 2 Oxidized ferredoxin + H2O (R07562, EC 1.14.15.24). Catalysed by beta-carotene 3-hydroxylase: LNP04_01270.
* 3-Hydroxyechinenone => Adonixanthin. 3-Hydroxyechinenone + 2 Reduced ferredoxin + H+ + Oxygen <=> Adonixanthin + 2 Oxidized ferredoxin + H2O (R07570, EC 1.14.15.24). Catalysed by beta-carotene 3-hydroxylase: LNP04_01270.

The pathway described above: Carotenoid biosynthesis - Chryseobacterium sp. C-71
KEGG pathway ctur00906
Class: Metabolism > Metabolism of terpenoids and polyketides

Modules complete in this genome
* Lycopene biosynthesis, geranylgeranyl-PP => lycopene (M00097)
